Model Exported from COBRA Toolbox (emilpaulitz/PCM): MetaCyc:jasmonic acid biosynthesis
Organism: an organism or community that the file does not name
8 reactions and 8 genes.

1. 13-lipoperoxidase, EC 1.13.11.12
   O2, oxygen [chloroplast] + [FA0101] FA 18:3(9Z,12Z,15Z) [chloroplastMembrane] + 0.381636 prot_G00369 [chloroplast] → [FA0200] FA 18:3;O2 [(9Z,11E,15Z)-(13S)-Hydroperoxyoctadeca-9,11,15-trienoate] [chloroplastMembrane]
   Genes: ATBla_1_1G60030

2. Allene oxide synthase, EC 4.2.1.92
   [FA0200] FA 18:3;O2 [(9Z,11E,15Z)-(13S)-Hydroperoxyoctadeca-9,11,15-trienoate] [chloroplastMembrane] + 0.0118409 prot_G00056 [chloroplast] → [FA0200] FA 18:4;O [(9Z)-(13S)-12,13-Epoxyoctadeca-9,11,15-trienoate] [chloroplastMembrane] + H2O, water [chloroplast]
   Genes: ATBla_1_1G22160

3. Allene oxide cyclase, EC 5.3.99.6
   [FA0200] FA 18:4;O [(9Z)-(13S)-12,13-Epoxyoctadeca-9,11,15-trienoate] [chloroplastMembrane] + 0.0860815 prot_G00743 [chloroplast] → [FA0201] FA 18:4;O [(15Z)-12-Oxophyto-10,15-dienoate] [chloroplastMembrane]
   Genes: ATBla_1_3G34750

4. Allene oxide cyclase, EC 5.3.99.6
   [FA0200] FA 18:4;O [(9Z)-(13S)-12,13-Epoxyoctadeca-9,11,15-trienoate] [chloroplastMembrane] + 0.0854074 prot_G00820 [chloroplast] → [FA0201] FA 18:4;O [(15Z)-12-Oxophyto-10,15-dienoate] [chloroplastMembrane]
   Genes: ATBla_1_3G34760

5. Allene oxide cyclase, EC 5.3.99.6
   [FA0200] FA 18:4;O [(9Z)-(13S)-12,13-Epoxyoctadeca-9,11,15-trienoate] [chloroplastMembrane] + 0.0878963 prot_G00736 [chloroplast] → [FA0201] FA 18:4;O [(15Z)-12-Oxophyto-10,15-dienoate] [chloroplastMembrane]
   Genes: ATBla_1_3G34770

6. Allene oxide synthase, EC 4.2.1.92
   [FA0200] FA 18:3;O2 [(9Z,11E,15Z)-(13S)-Hydroperoxyoctadeca-9,11,15-trienoate] [chloroplastMembrane] + 0.02522 prot_G01473 [chloroplast] → [FA0200] FA 18:4;O [(9Z)-(13S)-12,13-Epoxyoctadeca-9,11,15-trienoate] [chloroplastMembrane] + H2O, water [chloroplast]
   Genes: ATBla_1_5G41830

7. 13-lipoperoxidase, EC 1.13.11.12
   O2, oxygen [chloroplast] + [FA0101] FA 18:3(9Z,12Z,15Z) [chloroplastMembrane] + 0.382405 prot_G00382 [chloroplast] → [FA0200] FA 18:3;O2 [(9Z,11E,15Z)-(13S)-Hydroperoxyoctadeca-9,11,15-trienoate] [chloroplastMembrane]
   Genes: ATBla_1_1G64760

8. 13-lipoperoxidase, EC 1.13.11.12
   O2, oxygen [chloroplast] + [FA0101] FA 18:3(9Z,12Z,15Z) [chloroplastMembrane] + 0.372331 prot_G00869 [chloroplast] → [FA0200] FA 18:3;O2 [(9Z,11E,15Z)-(13S)-Hydroperoxyoctadeca-9,11,15-trienoate] [chloroplastMembrane]
   Genes: ATBla_1_3G41240